gln_o2 (SBRG/MetPath): Folate Metabolism
Organism: Escherichia coli str. K-12 substr. MG1655
9 reactions and 10 genes.

- Glycolaldehyde + H2O + NAD+ => Glycolate + 2 H+ + NADH in the cytosol. Glycolaldehyde dehydrogenase (EC 1.2.1.21), encoded by aldA [b1415].
- 5-Formyltetrahydrofolate + H+ => H2O + 5,10-Methenyltetrahydrofolate in the cytosol. Aminomethyltransferase (EC 2.1.2.10), encoded by fau [b2912].
- H2O + 5,10-Methenyltetrahydrofolate <=> 10-Formyltetrahydrofolate + H+ in the cytosol. Methenyltetrahydrofolate cyclohydrolase (EC 1.5.1.15, 3.5.4.9), encoded by folD [b0529].
- 10-Formyltetrahydrofolate + H2O => Formate + H+ + 5,6,7,8-Tetrahydrofolate in the cytosol. Formyltetrahydrofolate deformylase (EC 3.5.1.10), encoded by purU [b1232].
- ATP + Formate + 5,6,7,8-Tetrahydrofolate => 10-Formyltetrahydrofolate + ADP + Phosphate in the cytosol. Formate-tetrahydrofolate ligase (EC 6.3.4.3), no gene assigned.
- Glycine + NAD+ + 5,6,7,8-Tetrahydrofolate => CO2 + 5,10-Methylenetetrahydrofolate + NADH + Ammonium in the cytosol. Glycine Cleavage System (EC 1.4.4.2, 1.8.1.4, 2.1.2.10), encoded by gcvH [b2904] and gcvP [b2903] and gcvT [b2905] and lpd [b0116].
- 5,10-Methylenetetrahydrofolate + NADP+ <=> 5,10-Methenyltetrahydrofolate + NADPH in the cytosol. Methylenetetrahydrofolate dehydrogenase (NADP) (EC 1.5.1.5), encoded by folD [b0529].
- H2O + 5,10-Methenyltetrahydrofolate => 5-Formyltetrahydrofolate + H+ in the cytosol. Tetrahydrofolate aminomethyltransferase (EC 2.1.2.10), encoded by glyA [b2551].
- 2 H+ + 5,10-Methylenetetrahydrofolate + NADH => 5-Methyltetrahydrofolate + NAD+ in the cytosol. 5,10-methylenetetrahydrofolate reductase (NADH) (EC 1.5.1.20), encoded by metF [b3941].